De Novo Triacylglycerol Biosynthesis TG(22:4(7Z,10Z,13Z,16Z)/16:1(9Z)/22:6(4Z,7Z,10Z,13Z,16Z,19Z)) (SMP0025290, PW026165)

Organism: Homo sapiens
Category: Metabolite Pathway / Metabolic

Description:
A triglyceride (TG, triacylglycerol, TAG, or triacylglyceride) is an ester derived from glycerol and three fatty acids. Triglycerides are the main constituents of body fat in humans and other animals, as well as vegetable fat. They are also present in the blood to enable the bidirectional transference of adipose fat and blood glucose from the liver, and are a major component of human skin oils. (Wikipedia) De novo biosynthesis of triglycerides is also known as the phosphatidic acid pathway, and it is mainly associated with the liver and adipose tissue. All membrane-localized enzymes are coloured dark green in the image. First, dihydroxyacetone phosphate (or glycerone phosphate) from glycolysis is used by the cytosolic enzyme glycerol-3-phosphate dehydrogenase [NAD(+)] to synthesize sn-glycerol 3-phosphate. Second, the mitochondrial outer membrane enzyme glycerol-3-phosphate acyltransferase esterifies an acyl-group to the sn-1 position of sn-glycerol 3-phosphate to form 1-acyl-sn-glycerol 3-phosphate (lysophosphatidic acid or LPA). The next three steps are localized to the endoplasmic reticulum membrane. The enzyme 1-acyl-sn-glycerol-3-phosphate acyltransferase converts LPA into phosphatidic acid (1,2-diacyl-sn-glycerol 3-phosphate) by esterifying an acyl-group to the sn-2 position of the glycerol backbone. Next, magnesium-dependent phosphatidate phosphatase catalyzes the conversion of phosphatidic acid into diacylglycerol. Last, the enzyme diacylglycerol O-acyltransferase synthesizes triacylglycerol from diacylglycerol and a fatty acyl-CoA.

Proteins:
Glycerol-3-phosphate acyltransferase 1, mitochondrial (GPAM, Q9HCL2); Glycerol-3-phosphate dehydrogenase [NAD(+)], cytoplasmic (GPD1, P21695); 1-acyl-sn-glycerol-3-phosphate acyltransferase alpha (AGPAT1, Q99943); Diacylglycerol O-acyltransferase 1 (DGAT1, O75907); Phosphatidate phosphatase LPIN1 (LPIN1, Q14693)

Metabolites:
Adrenoyl-CoA; Coenzyme A; DG(22:4(7Z,10Z,13Z,16Z)/16:1(9Z)/0:0); Dihydroxyacetone phosphate; Docosahexaenoyl-CoA; Glycerol 3-phosphate; Hydrogen Ion; LPA(22:4(7Z,10Z,13Z,16Z)/0:0); NAD; NADH; PA(22:4(7Z,10Z,13Z,16Z)/16:1(9Z)); Palmitoleyl-CoA; Phosphate; TG(22:4(7Z,10Z,13Z,16Z)/16:1(9Z)/22:6(4Z,7Z,10Z,13Z,16Z,19Z)); Water

Reactions and transport:
1. NADH + Dihydroxyacetone phosphate + Hydrogen Ion => NAD + Glycerol 3-phosphate; catalyst: Glycerol-3-phosphate dehydrogenase [NAD(+)], cytoplasmic (GPD1)
2. Glycerol 3-phosphate + Adrenoyl-CoA => Coenzyme A + LPA(22:4(7Z,10Z,13Z,16Z)/0:0); catalyst: Glycerol-3-phosphate acyltransferase 1, mitochondrial (GPAM)
3. LPA(22:4(7Z,10Z,13Z,16Z)/0:0) + Palmitoleyl-CoA => Coenzyme A + PA(22:4(7Z,10Z,13Z,16Z)/16:1(9Z)); catalyst: 1-acyl-sn-glycerol-3-phosphate acyltransferase alpha (AGPAT1)
4. PA(22:4(7Z,10Z,13Z,16Z)/16:1(9Z)) + Water => DG(22:4(7Z,10Z,13Z,16Z)/16:1(9Z)/0:0) + Phosphate; catalyst: Phosphatidate phosphatase LPIN1 (LPIN1)
5. Docosahexaenoyl-CoA + DG(22:4(7Z,10Z,13Z,16Z)/16:1(9Z)/0:0) => Coenzyme A + TG(22:4(7Z,10Z,13Z,16Z)/16:1(9Z)/22:6(4Z,7Z,10Z,13Z,16Z,19Z)); catalyst: Diacylglycerol O-acyltransferase 1 (DGAT1)

Linked pathways:
Glycolysis via Dihydroxyacetone phosphate

References:
PMID 18238778, PMID 21873652, PMID 16214399, PMID 8944226, PMID 24549054, PMID 7772607, PMID 14702039, PMID 17974005